Cardiolipin Biosynthesis CL(15:0/a-15:0/a-17:0/a-21:0) (SMP0662994)

Organism: Rattus norvegicus
Category: Metabolite Pathway / Metabolic
Propagated by homology from SMP0222482

Summary:
Cardiolipin (CL) is an important component of the inner mitochondrial membrane where it constitutes about 20% of the total lipid composition. It is essential for the optimal function of numerous enzymes that are involved in mitochondrial energy metabolism (Wikipedia). Cardiolipin biosynthesis occurs mainly in the mitochondria, but there also exists an alternative synthesis route for CDP-diacylglycerol that takes place in the endoplasmic reticulum. This second route may supplement this pathway. All membrane-localized enzymes are coloured dark green in the image. First, dihydroxyacetone phosphate (or glycerone phosphate) from glycolysis is used by the cytosolic enzyme glycerol-3-phosphate dehydrogenase [NAD(+)] to synthesize sn-glycerol 3-phosphate. Second, the mitochondrial outer membrane enzyme glycerol-3-phosphate acyltransferase esterifies an acyl-group to the sn-1 position of sn-glycerol 3-phosphate to form 1-acyl-sn-glycerol 3-phosphate (lysophosphatidic acid or LPA). Third, the enzyme 1-acyl-sn-glycerol-3-phosphate acyltransferase converts LPA into phosphatidic acid (PA or 1,2-diacyl-sn-glycerol 3-phosphate) by esterifying an acyl-group to the sn-2 position of the glycerol backbone. PA is then transferred to the inner mitochondrial membrane to continue cardiolipin synthesis. Fourth, magnesium-dependent phosphatidate cytidylyltransferase catalyzes the conversion of PA into CDP-diacylglycerol. Fifth, CDP-diacylglycerol--glycerol-3-phosphate 3-phosphatidyltransferase synthesizes phosphatidylglycerophosphate (PGP). Sixth, phosphatidylglycerophosphatase and protein-tyrosine phosphatase dephosphorylates PGP to form phosphatidylglycerol (PG). Last, cardiolipin synthase catalyzes the synthesis of cardiolipin by transferring a phosphatidyl group from a second CDP-diacylglycerol to PG. It requires a divalent metal cation cofactor.

References:
PMID 15057822, PMID 22673903, PMID 15489334, PMID 15632090